# Metabolic pathways - Salmonella enterica subsp. enterica serovar Enteritidis EC20090531 (part 9 of 10)
KEGG pathway senq01100
Organism: Salmonella enterica subsp. enterica serovar Enteritidis EC20090531 (Prokaryotes > Bacteria > Enterobacteria > Salmonella)
The steps and any description are KEGG's general ones. This genome's genes are matched to them by orthology.

## Further reactions
  O-Phospho-L-serine <=> L-Cysteine. O-Phospho-L-serine + Hydrogen sulfide <=> L-Cysteine + Orthophosphate (R07274, EC 2.5.1.47). Catalysed by cysteine synthase: AU40_02485, AU40_13725.
  Thiamine <=> Thiamin monophosphate. ATP + Thiamine <=> ADP + Thiamin monophosphate (R02134, EC 2.7.1.89). Catalysed by thiamine kinase: thiK (AU40_10655).
  Thymine <=> Thymidine. Thymidine + Orthophosphate <=> Thymine + 2-Deoxy-D-ribose 1-phosphate (R01570, EC 2.4.2.2, 2.4.2.4). Catalysed by thymidine phosphorylase: AU40_24995; purine/pyrimidine-nucleoside phosphorylase: AU40_02115.
  Thymidine <=> dTMP. ATP + Thymidine <=> ADP + dTMP (R01567, EC 2.7.1.21). Catalysed by thymidine kinase: AU40_07465.
  dTTP <=> dTMP. dTTP + H2O <=> dTMP + Diphosphate (R11323, EC 3.6.1.9, 3.6.1.-). Catalysed by nucleoside triphosphate diphosphatase: mazG; nucleoside triphosphate pyrophosphatase: AU40_18390.
  dTMP <=> Thymine. dTMP + H2O <=> Thymine + 2-Deoxy-D-ribose 1-phosphate (R12956, EC 3.2.2.10). Catalysed by pyrimidine/purine-5'-nucleotide nucleosidase: AU40_16085.
  Thymidine <=> dTMP. dTMP + H2O <=> Thymidine + Orthophosphate (R01569, EC 3.1.3.5, 3.1.3.89, 3.1.3.-). Catalysed by 5'-nucleotidase: AU40_03670; 5'/3'-nucleotidase: surE; 5'-deoxynucleotidase: AU40_13110; pyrimidine 5'-nucleotidase: AU40_24940.
  7,8-Diaminononanoate <=> 8-Amino-7-(carboxyamino)nonanoate. 7,8-Diaminononanoate + CO2 <=> 8-Amino-7-(carboxyamino)nonanoate (R12933, EC 6.3.3.3). Catalysed by dethiobiotin synthetase: bioD, AU40_09025.
  3-Hydroxypimeloyl-CoA <=> 3-Oxopimeloyl-CoA. 3-Hydroxypimeloyl-CoA + NAD+ <=> 3-Oxopimeloyl-CoA + NADH + H+ (R05305, EC 1.1.1.35). Catalysed by 3-hydroxyacyl-CoA dehydrogenase / enoyl-CoA hydratase / 3-hydroxybutyryl-CoA epimerase: fadJ; 3-hydroxyacyl-CoA dehydrogenase / enoyl-CoA hydratase / 3-hydroxybutyryl-CoA epimerase / enoyl-CoA isomerase: fadB.
  3-Oxopimeloyl-CoA <=> Glutaryl-CoA. 3-Oxopimeloyl-CoA + CoA <=> Glutaryl-CoA + Acetyl-CoA (R05586, EC 2.3.1.16). Catalysed by acetyl-CoA acyltransferase: fadI, fadA.
  Biotin <=> Biotinyl-5'-AMP. ATP + Biotin <=> Diphosphate + Biotinyl-5'-AMP (R01074, EC 6.3.4.15). Catalysed by BirA family transcriptional regulator, biotin operon repressor / biotin---[acetyl-CoA-carboxylase] ligase: AU40_22695.
  Biotinyl-5'-AMP <=> Holo-[carboxylase]. Biotinyl-5'-AMP + Apo-[carboxylase] <=> AMP + Holo-[carboxylase] (R05145, EC 6.3.4.15). Catalysed by BirA family transcriptional regulator, biotin operon repressor / biotin---[acetyl-CoA-carboxylase] ligase: AU40_22695.
  Allantoate <=> (S)-Ureidoglycine. Allantoate + H2O <=> (S)-Ureidoglycine + Ammonia + CO2 (R02423, EC 3.5.3.9). Catalysed by allantoate deiminase: AU40_02845.
  (S)-Ureidoglycine <=> (S)-Ureidoglycolate. (S)-Ureidoglycine + H2O <=> (S)-Ureidoglycolate + Ammonia (R05554, EC 3.5.3.26). Catalysed by (S)-ureidoglycine aminohydrolase: AU40_02840.
  (S)-Ureidoglycolate <=> Urea. (S)-Ureidoglycolate <=> Glyoxylate + Urea (R00776, EC 4.3.2.3). Catalysed by ureidoglycolate lyase: AU40_02790.
  HCO3- <=> CO2. HCO3- + H+ <=> CO2 + H2O (R10092, EC 4.2.1.1). Catalysed by carbonic anhydrase: AU40_01020.
  (S)-Ureidoglycolate <=> Oxalureate. (S)-Ureidoglycolate + NAD+ <=> Oxalureate + NADH + H+ (R02935, EC 1.1.1.350). Catalysed by ureidoglycolate dehydrogenase (NAD+): AU40_02850.
  (S)-Ureidoglycolate <=> Oxalureate. (S)-Ureidoglycolate + NADP+ <=> Oxalureate + NADPH + H+ (R02936, EC 1.1.1.154). Catalysed by ureidoglycolate dehydrogenase (NAD+): AU40_02850.
  Starch <=> Dextrin. Starch <=> Dextrin + Maltose (R02112, EC 3.2.1.1). Catalysed by alpha-amylase: AU40_06075, malS (AU40_20055).
  Maltodextrin <=> Maltose. Maltodextrin + H2O <=> Maltose (R11262, EC 3.2.1.1). Catalysed by alpha-amylase: AU40_06075, malS.
  Maltose <=> D-Glucose. Maltose + H2O <=> 2 D-Glucose (R00028, EC 3.2.1.20). Catalysed by alpha-glucosidase: AU40_02175.
  Maltose <=> D-Glucose. Amylose + n D-Glucose <=> n Maltose (R05196, EC 2.4.1.25). Catalysed by 4-alpha-glucanotransferase: malQ.
  Tetrahydrobiopterin <=> 7,8-Dihydrobiopterin. Tetrahydrobiopterin + NADP+ <=> 7,8-Dihydrobiopterin + NADPH + H+ (R11765, EC 1.5.1.3). Catalysed by dihydrofolate reductase: folA.
  O-Acetyl-L-serine <=> S-Sulfo-L-cysteine. O-Acetyl-L-serine + Thiosulfate <=> S-Sulfo-L-cysteine + Acetate (R03132, EC 2.5.1.144). Catalysed by S-sulfo-L-cysteine synthase (O-acetyl-L-serine-dependent): cysM (AU40_13785).
  Naringenin <=> Naringenin 7-O-beta-D-glucoside. Naringenin 7-O-beta-D-glucoside + H2O <=> Naringenin + beta-D-Glucose (R13081, EC 3.2.1.21). Catalysed by beta-glucosidase: AU40_12215.
  N-Acetylneuraminate <=> N-Acetyl-D-mannosamine. N-Acetylneuraminate <=> N-Acetyl-D-mannosamine + Pyruvate (R01811, EC 4.1.3.3). Catalysed by N-acetylneuraminate lyase: AU40_18200.
  (S)-4-Hydroxymandelonitrile <=> Dhurrin. Dhurrin + H2O <=> (S)-4-Hydroxymandelonitrile + beta-D-Glucose (R10035, EC 3.2.1.21). Catalysed by beta-glucosidase: AU40_12215.
  Galactosylceramide <=> Sulfatide. Sulfatide + H2O <=> Galactosylceramide + Sulfate (R04856, EC 3.1.6.1). Catalysed by arylsulfatase: AU40_00190, AU40_16990.
  Reduced FMN <=> Prenylated FMNH2. Dimethylallyl phosphate + Reduced FMN <=> Prenylated FMNH2 + Orthophosphate (R11225, EC 2.5.1.129). Catalysed by flavin prenyltransferase: AU40_13250, AU40_15785.
  2-Hydroxyhepta-2,4-dienedioate <=> 2,4-Dihydroxyhept-2-enedioate. 2-Hydroxyhepta-2,4-dienedioate + H2O <=> 2,4-Dihydroxyhept-2-enedioate (R06897, EC 4.2.1.-). Catalysed by 2-oxo-hept-3-ene-1,7-dioate hydratase: AU40_05605.
  2-Oxohept-3-enedioate <=> 2,4-Dihydroxyhept-2-enedioate. 2-Oxohept-3-enedioate + H2O <=> 2,4-Dihydroxyhept-2-enedioate (R04132, EC 4.2.1.-). Catalysed by 2-oxo-hept-3-ene-1,7-dioate hydratase: AU40_05605.
  L-Ribulose 5-phosphate <=> L-Ribulose. ATP + L-Ribulose <=> ADP + L-Ribulose 5-phosphate (R02439, EC 2.7.1.16). Catalysed by L-ribulokinase: AU40_00580.
  S-(Hydroxymethyl)glutathione <=> S-Formylglutathione. S-(Hydroxymethyl)glutathione + NAD+ <=> S-Formylglutathione + NADH + H+ (R06983, EC 1.1.1.284). Catalysed by S-(hydroxymethyl)glutathione dehydrogenase / alcohol dehydrogenase: AU40_08290.
  S-Formylglutathione <=> Formate. S-Formylglutathione + H2O <=> Formate + Glutathione (R00527, EC 3.1.2.12). Catalysed by S-formylglutathione hydrolase: AU40_12375.
  Trimethylamine <=> Trimethylamine N-oxide. Trimethylamine + 2 Ferricytochrome c + H2O <=> Trimethylamine N-oxide + 2 Ferrocytochrome c + 2 H+ (R02560, EC 1.7.2.3). Catalysed by trimethylamine-N-oxide reductase (cytochrome c): AU40_20945.
  Molybdoenzyme molybdenum cofactor <=> Guanylyl molybdenum cofactor. Molybdoenzyme molybdenum cofactor + GTP <=> Guanylyl molybdenum cofactor + Diphosphate (R11581, EC 2.7.7.77). Catalysed by molybdenum cofactor guanylyltransferase: mobA (AU40_21845).
  5-Oxoproline <=> L-Glutamate. ATP + 5-Oxoproline + 2 H2O <=> ADP + Orthophosphate + L-Glutamate (R00251, EC 3.5.2.9). Catalysed by 5-oxoprolinase (ATP-hydrolysing) subunit A: AU40_03875; 5-oxoprolinase (ATP-hydrolysing) subunit B: AU40_03865; 5-oxoprolinase (ATP-hydrolysing) subunit C: AU40_03870.
  Propanoate <=> Propanoyl-CoA. ATP + Propanoate + CoA <=> AMP + Diphosphate + Propanoyl-CoA (R00925, EC 6.2.1.1, 6.2.1.17). Catalysed by acetyl-CoA synthetase: AU40_23380; propionyl-CoA synthetase: prpE (AU40_02005).
  Propanoate <=> Propanoyl phosphate. ATP + Propanoate <=> ADP + Propanoyl phosphate (R01353, EC 2.7.2.1, 2.7.2.15). Catalysed by acetate kinase: AU40_13145; propionate kinase: AU40_17685; propionate kinase: AU40_11625.
  D-Tagatose 6-phosphate <=> D-Tagatose 1,6-bisphosphate. D-Tagatose 6-phosphate + ATP <=> D-Tagatose 1,6-bisphosphate + ADP (R03236, EC 2.7.1.11). Catalysed by 6-phosphofructokinase 1: AU40_22255; 6-phosphofructokinase 2: AU40_09930.
  D-Tagatose 1,6-bisphosphate <=> D-Glyceraldehyde 3-phosphate. D-Tagatose 1,6-bisphosphate <=> Glycerone phosphate + D-Glyceraldehyde 3-phosphate (R01069, EC 4.1.2.40). Catalysed by tagatose 1,6-diphosphate aldolase GatY/KbaY: kbaY (AU40_17745); D-tagatose-1,6-bisphosphate aldolase subunit GatZ/KbaZ: AU40_17750.
  D-Tagatose 6-phosphate <=> D-Tagatose 1,6-bisphosphate. CTP + D-Tagatose 6-phosphate <=> CDP + D-Tagatose 1,6-bisphosphate (R03237, EC 2.7.1.11). Catalysed by 6-phosphofructokinase 1: AU40_22255; 6-phosphofructokinase 2: AU40_09930.
  D-Tagatose 6-phosphate <=> D-Tagatose 1,6-bisphosphate. UTP + D-Tagatose 6-phosphate <=> UDP + D-Tagatose 1,6-bisphosphate (R03238, EC 2.7.1.11). Catalysed by 6-phosphofructokinase 1: AU40_22255; 6-phosphofructokinase 2: AU40_09930.
  D-Tagatose 6-phosphate <=> D-Tagatose 1,6-bisphosphate. ITP + D-Tagatose 6-phosphate <=> IDP + D-Tagatose 1,6-bisphosphate (R03239, EC 2.7.1.11). Catalysed by 6-phosphofructokinase 1: AU40_22255; 6-phosphofructokinase 2: AU40_09930.
  myo-Inositol 4-phosphate <=> myo-Inositol. myo-Inositol 4-phosphate + H2O <=> myo-Inositol + Orthophosphate (R01186, EC 3.1.3.25). Catalysed by myo-inositol-1(or 4)-monophosphatase: AU40_14400.
  Glycerone <=> Glycerol. Glycerol + NAD+ <=> Glycerone + NADH + H+ (R01034, EC 1.1.1.6). Catalysed by glycerol dehydrogenase: gldA (AU40_19275), gldA (AU40_22545).
  4-Aminobutyraldehyde <=> 4-Aminobutanoate. 4-Aminobutyraldehyde + NAD+ + H2O <=> 4-Aminobutanoate + NADH + H+ (R02549, EC 1.2.1.19). Catalysed by aminobutyraldehyde dehydrogenase: AU40_08455.
  Putrescine <=> N-Acetylputrescine. Acetyl-CoA + Putrescine <=> CoA + N-Acetylputrescine (R01154, EC 2.3.1.57). Catalysed by diamine N-acetyltransferase: AU40_08960.
  Putrescine <=> 4-Aminobutyraldehyde. Putrescine + 2-Oxoglutarate <=> 4-Aminobutyraldehyde + L-Glutamate (R01155, EC 2.6.1.82). Catalysed by putrescine aminotransferase: AU40_17555.
  3,4-Dihydroxymandelaldehyde <=> 3,4-Dihydroxyphenylethyleneglycol. 3,4-Dihydroxyphenylethyleneglycol + NAD+ <=> 3,4-Dihydroxymandelaldehyde + NADH + H+ (R04880, EC 1.1.1.1). Catalysed by S-(hydroxymethyl)glutathione dehydrogenase / alcohol dehydrogenase: AU40_08290; acetaldehyde dehydrogenase / alcohol dehydrogenase: AU40_07470; alcohol dehydrogenase, propanol-preferring: adhP; alcohol dehydrogenase: AU40_22150.
  Creatinine <=> N-Methylhydantoin. Creatinine + H2O <=> N-Methylhydantoin + Ammonia (R02922, EC 3.5.4.21). Catalysed by cytosine/creatinine deaminase: AU40_18175.
  L-Glutamate 5-semialdehyde <=> L-Glutamate. L-Glutamate 5-semialdehyde + NAD+ + H2O <=> L-Glutamate + NADH + H+ (R00245, EC 1.2.1.88). Catalysed by RHH-type transcriptional regulator, proline utilization regulon repressor / proline dehydrogenase / delta 1-pyrroline-5-carboxylate dehydrogenase: putA.
  3'-Phosphoadenylyl sulfate <=> Adenylyl sulfate. 3'-Phosphoadenylyl sulfate + H2O <=> Adenylyl sulfate + Orthophosphate (R00508, EC 3.1.3.7). Catalysed by 3'(2'), 5'-bisphosphate nucleotidase: AU40_24100.
  Galactitol <=> Galactitol 1-phosphate. Galactitol + Protein N(pi)-phospho-L-histidine <=> Galactitol 1-phosphate + Protein histidine (R05570, EC 2.7.1.200). Catalysed by galactitol PTS system EIIA component: AU40_08365, AU40_17755; galactitol PTS system EIIB component: AU40_08380, AU40_17760; galactitol PTS system EIIC component: AU40_08375, AU40_17765.
  Galactitol 1-phosphate <=> D-Tagatose 6-phosphate. Galactitol 1-phosphate + NAD+ <=> D-Tagatose 6-phosphate + NADH + H+ (R05571, EC 1.1.1.251). Catalysed by galactitol-1-phosphate 5-dehydrogenase: AU40_17770.
  D-Galactose <=> D-Tagatose (R13545, EC 5.3.1.4). Catalysed by L-arabinose isomerase: AU40_00575.
  Raffinose <=> Sucrose. Raffinose + H2O <=> D-Galactose + Sucrose (R01103, EC 3.2.1.22). Catalysed by alpha-galactosidase: AU40_23525.
  Melibiose <=> D-Glucose. Melibiose + H2O <=> D-Galactose + D-Glucose (R01101, EC 3.2.1.22). Catalysed by alpha-galactosidase: AU40_23525.
  D-Gal alpha 1->6D-Gal alpha 1->6D-Glucose <=> D-Galactose. D-Gal alpha 1->6D-Gal alpha 1->6D-Glucose + H2O <=> D-Galactose + Melibiose (R05549, EC 3.2.1.22). Catalysed by alpha-galactosidase: AU40_23525.
  Raffinose <=> Stachyose. Stachyose + H2O <=> Raffinose + D-Galactose (R03634, EC 3.2.1.22). Catalysed by alpha-galactosidase: AU40_23525.
  sn-Glycerol 3-phosphate <=> Glycerone phosphate. sn-Glycerol 3-phosphate + NAD+ <=> Glycerone phosphate + NADH + H+ (R00842, EC 1.1.1.94). Catalysed by glycerol-3-phosphate dehydrogenase (NAD(P)+): AU40_20260.
  sn-Glycerol 3-phosphate <=> Glycerone phosphate. sn-Glycerol 3-phosphate + NADP+ <=> Glycerone phosphate + NADPH + H+ (R00844, EC 1.1.1.94). Catalysed by glycerol-3-phosphate dehydrogenase (NAD(P)+): AU40_20260.
  sn-Glycerol 3-phosphate <=> Glycerol. ATP + Glycerol <=> ADP + sn-Glycerol 3-phosphate (R00847, EC 2.7.1.30). Catalysed by glycerol kinase: glpK (AU40_22380).
  sn-Glycerol 3-phosphate <=> Glycerone phosphate. sn-Glycerol 3-phosphate + FAD <=> Glycerone phosphate + FADH2 (R00848, EC 1.1.5.3). Catalysed by glycerol-3-phosphate dehydrogenase: glpA (AU40_12840), glpD (AU40_19260); glycerol-3-phosphate dehydrogenase subunit B: AU40_12845; glycerol-3-phosphate dehydrogenase subunit C: glpC (AU40_12850).
  sn-Glycerol 3-phosphate <=> 1-Acyl-sn-glycerol 3-phosphate. Acyl phosphate + sn-Glycerol 3-phosphate <=> 1-Acyl-sn-glycerol 3-phosphate + Orthophosphate (R12241, EC 2.3.1.275). Catalysed by acyl phosphate:glycerol-3-phosphate acyltransferase: AU40_17480.
  1-Organyl-2-lyso-sn-glycero-3-phosphocholine <=> 1-Radyl-2-acyl-sn-glycero-3-phosphocholine. 1-Radyl-2-acyl-sn-glycero-3-phosphocholine + H2O <=> 1-Organyl-2-lyso-sn-glycero-3-phosphocholine + Carboxylate (R07387, EC 3.1.1.4). Catalysed by phospholipase A1/A2: AU40_21645.
  1,2-Diacyl-sn-glycerol <=> Phosphatidate. ATP + 1,2-Diacyl-sn-glycerol <=> ADP + Phosphatidate (R02240, EC 2.7.1.107). Catalysed by diacylglycerol kinase (ATP): AU40_23160.
  N-Acetyl-D-glucosamine 6-phosphate <=> D-Glucosamine 6-phosphate. N-Acetyl-D-glucosamine 6-phosphate + H2O <=> D-Glucosamine 6-phosphate + Acetate (R02059, EC 3.5.1.25). Catalysed by N-acetylglucosamine-6-phosphate deacetylase: nagA (AU40_03680).
  N-Acetyl-D-glucosamine 6-phosphate <=> N-Acetyl-D-mannosamine 6-phosphate (R02087, EC 5.1.3.9). Catalysed by N-acylglucosamine-6-phosphate 2-epimerase: AU40_05740, AU40_18190.
  N-Acetyl-D-glucosamine 6-phosphate <=> N-Acetylmuramic acid 6-phosphate. (R)-Lactate + N-Acetyl-D-glucosamine 6-phosphate <=> N-Acetylmuramic acid 6-phosphate + H2O (R08555, EC 4.2.1.126). Catalysed by N-acetylmuramic acid 6-phosphate etherase: murQ (AU40_14535).
  Ethylene glycol <=> Glycolaldehyde. Ethylene glycol + NAD+ <=> Glycolaldehyde + NADH + H+ (R01781, EC 1.1.1.77). Catalysed by lactaldehyde reductase: AU40_16110.
  Lactosylceramide <=> Globotriaosylceramide. H2O + Globotriaosylceramide <=> D-Galactose + Lactosylceramide (R05961, EC 3.2.1.22). Catalysed by alpha-galactosidase: AU40_23525.
  5-Dehydro-4-deoxy-D-glucuronate <=> (4S)-4,6-Dihydroxy-2,5-dioxohexanoate (R04383, EC 5.3.1.17). Catalysed by 4-deoxy-L-threo-5-hexosulose-uronate ketol-isomerase: AU40_16370.
  Ethanolamine <=> Acetaldehyde. Ethanolamine <=> Acetaldehyde + Ammonia (R00749, EC 4.3.1.7). Catalysed by ethanolamine ammonia-lyase large subunit: AU40_13880; ethanolamine ammonia-lyase small subunit: AU40_13875; ethanolamine utilization protein EutA: eutA (AU40_13885).
  CDP-diacylglycerol <=> Phosphatidylglycerophosphate. CDP-diacylglycerol + sn-Glycerol 3-phosphate <=> CMP + Phosphatidylglycerophosphate (R01801, EC 2.7.8.5). Catalysed by CDP-diacylglycerol---glycerol-3-phosphate 3-phosphatidyltransferase: AU40_06170.
  Phosphatidylglycerophosphate <=> Phosphatidylglycerol. Phosphatidylglycerophosphate + H2O <=> Phosphatidylglycerol + Orthophosphate (R02029, EC 3.1.3.27). Catalysed by phosphatidylglycerophosphatase A: AU40_02275; phosphatidylglycerophosphatase B: AU40_07690.
  Cardiolipin <=> Phosphatidylglycerol. Phosphatidylglycerol + Phosphatidylethanolamine <=> Cardiolipin + Ethanolamine (R11062, EC 2.7.8.-). Catalysed by cardiolipin synthase C: AU40_11000.
  D-Glucose 6-phosphate <=> D-Glucose. ATP + D-Glucose <=> ADP + D-Glucose 6-phosphate (R00299, EC 2.7.1.2). Catalysed by glucokinase: glk.
  D-Glucose 6-phosphate <=> D-Fructose 6-phosphate (R00771, EC 5.3.1.9). Catalysed by glucose-6-phosphate isomerase: pgi.
  D-Ornithine <=> Putrescine. D-Ornithine <=> Putrescine + CO2 (R12304, EC 4.1.1.116). Catalysed by D-ornithine/D-lysine decarboxylase: AU40_13270.
  Glutathione <=> Cys-Gly. Glutathione + H2O <=> Cys-Gly + L-Glutamate (R00494, EC 3.4.19.13). Catalysed by gamma-glutamyltranspeptidase / glutathione hydrolase: ggt (AU40_19400).
  Cys-Gly <=> Glycine + L-Cysteine. Cys-Gly + H2O <=> L-Cysteine + Glycine (R00899, EC 3.4.11.1, 3.4.11.2, 3.4.11.23, 3.4.13.-). Catalysed by leucyl aminopeptidase: AU40_24390; aminopeptidase N: pepN (AU40_05335); dipeptidase D: AU40_01715; PepB aminopeptidase: AU40_14340.
  Glutathione <=> (5-L-Glutamyl)-L-amino acid. Glutathione + L-Amino acid <=> Cys-Gly + (5-L-Glutamyl)-L-amino acid (R01262, EC 2.3.2.2). Catalysed by gamma-glutamyltranspeptidase / glutathione hydrolase: ggt.
  Glutathione <=> R-S-Glutathione. RX + Glutathione <=> Halide + R-S-Glutathione (R03522, EC 2.5.1.18). Catalysed by glutathione S-transferase: AU40_04670, AU40_09250, AU40_13205, AU40_23325.
  R-S-Glutathione <=> R-S-Cysteinylglycine. R-S-Glutathione + H2O <=> R-S-Cysteinylglycine + L-Glutamate (R03916, EC 2.3.2.2). Catalysed by gamma-glutamyltranspeptidase / glutathione hydrolase: ggt.
  R-S-Cysteinylglycine <=> S-Substituted L-cysteine. R-S-Cysteinylglycine + H2O <=> S-Substituted L-cysteine + Glycine (R04951, EC 3.4.11.1, 3.4.11.2, 3.4.11.23, 3.4.13.-). Catalysed by leucyl aminopeptidase: AU40_24390; aminopeptidase N: pepN; dipeptidase D: AU40_01715; PepB aminopeptidase: AU40_14340.
  Glutathione disulfide <=> Glutathione. 2 Glutathione + NADP+ <=> Glutathione disulfide + NADPH + H+ (R00115, EC 1.8.1.7). Catalysed by glutathione reductase (NADPH): AU40_19645.
  Glutathione disulfide <=> Glutathione. Hydrogen peroxide + 2 Glutathione <=> Glutathione disulfide + 2 H2O (R00274, EC 1.11.1.9). Catalysed by glutathione peroxidase: btuE (AU40_09845).
  Tetrathionate <=> Thiosulfate. Tetrathionate + 2 e- <=> 2 Thiosulfate (R10150). Catalysed by tetrathionate reductase subunit A: AU40_09605; tetrathionate reductase subunit B: AU40_09595; tetrathionate reductase subunit C: AU40_09600.
  L-Fucose <=> L-Fuculose (R03163, EC 5.3.1.25, 5.3.1.3). Catalysed by L-fucose/D-arabinose isomerase: fucI (AU40_16135).
  L-Fuculose <=> L-Fuculose 1-phosphate. ATP + L-Fuculose <=> ADP + L-Fuculose 1-phosphate (R03241, EC 2.7.1.51). Catalysed by L-fuculokinase: AU40_16140.
  L-Fuculose 1-phosphate <=> Glycerone phosphate. L-Fuculose 1-phosphate <=> Glycerone phosphate + (S)-Lactaldehyde (R02262, EC 4.1.2.17). Catalysed by L-fuculose-phosphate aldolase: AU40_16115.
  Peptide <=> L-Proline. Peptide + H2O <=> L-Proline + Peptide (R00135, EC 3.4.11.5). Catalysed by proline iminopeptidase: AU40_09620.
  (R,R)-Tartaric acid <=> Oxaloacetate. (R,R)-Tartaric acid <=> Oxaloacetate + H2O (R00339, EC 4.2.1.32). Catalysed by L(+)-tartrate dehydratase alpha subunit: AU40_18295; L(+)-tartrate dehydratase beta subunit: AU40_18290.
  4-Hydroxy-2-oxoglutarate <=> Glyoxylate. 4-Hydroxy-2-oxoglutarate <=> Pyruvate + Glyoxylate (R00470, EC 4.1.3.42). Catalysed by 2-dehydro-3-deoxyphosphogluconate aldolase / (4S)-4-hydroxy-2-oxoglutarate aldolase: AU40_06500.
  L-Asparagine <=> L-Aspartate. ATP + L-Aspartate + Ammonia <=> AMP + Diphosphate + L-Asparagine (R00483, EC 6.3.1.1). Catalysed by aspartate--ammonia ligase: AU40_21240.
  L-Asparagine <=> L-Aspartate. L-Asparagine + H2O <=> L-Aspartate + Ammonia (R00485, EC 3.5.1.1). Catalysed by L-asparaginase: ansA (AU40_10115), ansB (AU40_16900), AU40_19650; L-asparaginase / beta-aspartyl-peptidase: AU40_04560.
  L-Asparagine <=> L-Aspartate. ATP + L-Aspartate + L-Glutamine + H2O <=> AMP + Diphosphate + L-Asparagine + L-Glutamate (R00578, EC 6.3.5.4). Catalysed by asparagine synthase (glutamine-hydrolysing): asnB (AU40_03660).
  ITP <=> IDP. ITP + H2O <=> IDP + Orthophosphate (R00719, EC 3.6.1.73). Catalysed by inosine/xanthosine triphosphatase: yjjX (AU40_25070).
  ITP <=> IMP. ITP + H2O <=> IMP + Diphosphate (R00720, EC 3.6.1.66). Catalysed by XTP/dITP diphosphohydrolase: AU40_16885; nucleoside triphosphate diphosphatase: mazG.
  ITP <=> IDP. ATP + IDP <=> ADP + ITP (R00722, EC 2.7.4.6). Catalysed by nucleoside-diphosphate kinase: AU40_14270.
  Ethanol <=> Acetaldehyde. Ethanol + NADP+ <=> Acetaldehyde + NADPH + H+ (R00746, EC 1.1.1.2). Catalysed by alcohol/geraniol dehydrogenase (NADP+): AU40_24440.
  Ethanol <=> Acetaldehyde. Ethanol + NAD+ <=> Acetaldehyde + NADH + H+ (R00754, EC 1.1.1.1). Catalysed by S-(hydroxymethyl)glutathione dehydrogenase / alcohol dehydrogenase: AU40_08290; alcohol dehydrogenase: AU40_13895; acetaldehyde dehydrogenase / alcohol dehydrogenase: AU40_07470; alcohol dehydrogenase, propanol-preferring: adhP; alcohol dehydrogenase: AU40_22150.
  D-Sorbitol <=> D-Fructose. D-Sorbitol + NAD+ <=> D-Fructose + NADH + H+ (R00875, EC 1.1.1.14). Catalysed by L-iditol 2-dehydrogenase: AU40_10150.
  D-Ribose <=> D-Ribose 5-phosphate. ATP + D-Ribose <=> ADP + D-Ribose 5-phosphate (R01051, EC 2.7.1.15). Catalysed by ribokinase: AU40_20755, AU40_21285.
  ADP-ribose <=> D-Ribose 5-phosphate. ADP-ribose + H2O <=> AMP + D-Ribose 5-phosphate (R01054, EC 3.6.1.13, 3.6.1.-). Catalysed by ADP-ribose diphosphatase: nudF (AU40_17355); ADP compounds hydrolase: nudE (AU40_19090).
  Butanal <=> Butanoyl-CoA. Butanal + CoA + NAD+ <=> Butanoyl-CoA + NADH + H+ (R01172, EC 1.2.1.10). Catalysed by acetaldehyde dehydrogenase / alcohol dehydrogenase: AU40_07470.
  2-Oxosuccinamate <=> Oxaloacetate. 2-Oxosuccinamate + H2O <=> Oxaloacetate + Ammonia (R00348, EC 3.5.1.3). Catalysed by omega-amidase: AU40_01670.
  Acyl-[acyl-carrier protein] <=> trans-2,3-Dehydroacyl-[acyl-carrier protein]. Acyl-[acyl-carrier protein] + NADP+ <=> trans-2,3-Dehydroacyl-[acyl-carrier protein] + NADPH + H+ (R01404, EC 1.3.1.10). Catalysed by enoyl-[acyl-carrier protein] reductase I: AU40_07760.
  5-Methylcytosine <=> Thymine. 5-Methylcytosine + H2O <=> Thymine + Ammonia (R01411, EC 3.5.4.1). Catalysed by cytosine/creatinine deaminase: AU40_18175.
  2-Dehydro-3-deoxy-D-xylonate <=> Pyruvate. 2-Dehydro-3-deoxy-D-xylonate <=> Pyruvate + Glycolaldehyde (R01782, EC 4.1.2.28). Catalysed by 2-dehydro-3-deoxy-D-pentonate aldolase: AU40_19290.
  D-Xylose <=> D-Xylulose (R01432, EC 5.3.1.5). Catalysed by xylose isomerase: AU40_20030.
  Cob(I)alamin <=> Cobamide coenzyme. ATP + Cob(I)alamin <=> Triphosphate + Cobamide coenzyme (R01492, EC 2.5.1.154, 2.5.1.17). Catalysed by ethanolamine utilization cobalamin adenosyltransferase: AU40_13925; cob(I)alamin adenosyltransferase: AU40_07625.
  Deoxycytidine <=> dCMP. dCMP + H2O <=> Deoxycytidine + Orthophosphate (R01664, EC 3.1.3.5, 3.1.3.89, 3.1.3.-). Catalysed by 5'-nucleotidase: AU40_03670; 5'/3'-nucleotidase: surE; 5'-deoxynucleotidase: AU40_13110; pyrimidine 5'-nucleotidase: AU40_24940.
  Butanoic acid <=> Butanoyl-CoA. Butanoyl-CoA + Acetate <=> Butanoic acid + Acetyl-CoA (R01179, EC 2.8.3.8). Catalysed by acetate CoA-transferase: AU40_09745.
  Pyridoxal <=> Pyridoxamine. Pyridoxamine + H2O + Oxygen <=> Pyridoxal + Ammonia + Hydrogen peroxide (R01710, EC 1.4.3.5). Catalysed by pyridoxamine 5'-phosphate oxidase: AU40_09265.
  Pyridoxal <=> Pyridoxine. Pyridoxine + Oxygen <=> Pyridoxal + Hydrogen peroxide (R01711, EC 1.4.3.5). Catalysed by pyridoxamine 5'-phosphate oxidase: AU40_09265.
  (R)-S-Lactoylglutathione <=> (R)-Lactate. (R)-S-Lactoylglutathione + H2O <=> Glutathione + (R)-Lactate (R01736, EC 3.1.2.6). Catalysed by hydroxyacylglutathione hydrolase: AU40_01505, AU40_05200.
  2-Keto-D-gluconic acid <=> D-Gluconic acid. D-Gluconic acid + NADP+ <=> 2-Keto-D-gluconic acid + NADPH + H+ (R01739, EC 1.1.1.215). Catalysed by glyoxylate/hydroxypyruvate/2-ketogluconate reductase: AU40_19945.
  O-Acetyl-L-homoserine <=> L-Homoserine. Acetyl-CoA + L-Homoserine <=> CoA + O-Acetyl-L-homoserine (R01776, EC 2.3.1.31). Catalysed by homoserine O-succinyltransferase/O-acetyltransferase: AU40_22950.
  Quinate <=> 3-Dehydroquinate. Quinate + NAD+ <=> 3-Dehydroquinate + NADH + H+ (R01872, EC 1.1.1.282). Catalysed by quinate/shikimate dehydrogenase: AU40_09735.
  Glutathionylspermidine <=> Spermidine + Glutathione. ATP + Glutathione + Spermidine <=> ADP + Orthophosphate + Glutathionylspermidine (R01917, EC 6.3.1.8). Catalysed by glutathionylspermidine amidase/synthetase: AU40_17095.
  Glutathionylspermidine <=> Spermidine + Glutathione. Glutathionylspermidine + H2O <=> Glutathione + Spermidine (R01918, EC 3.5.1.78). Catalysed by glutathionylspermidine amidase/synthetase: AU40_17095.
  O-Acetyl-L-homoserine <=> L-Homocysteine. O-Acetyl-L-homoserine + Thiosulfate + Thioredoxin + H+ <=> L-Homocysteine + Sulfite + Thioredoxin disulfide + Acetate (R02026). Catalysed by cystathionine gamma-synthase: AU40_22475.
  Mannitol <=> D-Mannitol 1-phosphate. D-Mannitol 1-phosphate + H2O <=> Mannitol + Orthophosphate (R02167, EC 3.1.3.22). Catalysed by mannitol-1-/sugar-/sorbitol-6-phosphatase: AU40_13120; mannitol-1-/sugar-/sorbitol-6-/2-deoxyglucose-6-phosphatase: AU40_09950.
  D-Mannitol 1-phosphate <=> D-Fructose 6-phosphate. D-Mannitol 1-phosphate + NAD+ <=> D-Fructose 6-phosphate + NADH + H+ (R00758, EC 1.1.1.17). Catalysed by mannitol-1-phosphate 5-dehydrogenase: AU40_20185.
  Propane-1,2-diol <=> (S)-Lactaldehyde. Propane-1,2-diol + NAD+ <=> (S)-Lactaldehyde + NADH + H+ (R02257, EC 1.1.1.77). Catalysed by lactaldehyde reductase: AU40_16110.
  (S)-Lactaldehyde <=> Methylglyoxal. (S)-Lactaldehyde + NAD+ <=> Methylglyoxal + NADH + H+ (R10715, EC 1.1.1.6). Catalysed by glycerol dehydrogenase: gldA.
  Arachidonate <=> Phosphatidylcholine. Phosphatidylcholine + H2O <=> 1-Acyl-sn-glycero-3-phosphocholine + Arachidonate (R01317, EC 3.1.1.4). Catalysed by phospholipase A1/A2: AU40_21645.
  Nicotinamide-beta-riboside <=> Nicotinamide. Nicotinamide-beta-riboside + Orthophosphate <=> Nicotinamide + alpha-D-Ribose 1-phosphate (R02294, EC 2.4.2.1). Catalysed by purine-nucleoside phosphorylase: AU40_13675; purine-nucleoside phosphorylase: deoD.
  Nicotinamide-beta-riboside <=> Nicotinamide D-ribonucleotide. Nicotinamide D-ribonucleotide + H2O <=> Nicotinamide-beta-riboside + Orthophosphate (R02323, EC 3.1.3.5). Catalysed by 5'-nucleotidase: AU40_03670; 5'/3'-nucleotidase: surE.
  Nicotinamide D-ribonucleotide <=> NAD+. NAD+ + H2O <=> AMP + Nicotinamide D-ribonucleotide (R00103, EC 3.6.1.22, 3.6.1.9). Catalysed by NAD+ diphosphatase: nudC; nucleoside triphosphate diphosphatase: mazG.
  Nicotinamide D-ribonucleotide <=> NAD+. ATP + Nicotinamide D-ribonucleotide <=> Diphosphate + NAD+ (R00137, EC 2.7.7.1, 2.7.7.18). Catalysed by nicotinate-nucleotide adenylyltransferase: AU40_03465; HTH-type transcriptional regulator, transcriptional repressor of NAD biosynthesis genes: AU40_25040.
